Propanoate metabolism in Homo sapiens
Subsystem of blankName (saracardoso/Metabolic_Models), a genome-scale metabolic model of Homo sapiens. It holds 21 reactions and 45 genes.

- ATP + CoA + propanoate → AMP + PPi + propanoyl-CoA in the cytosol. MAR00153 (EC 6.2.1.17, 6.2.1.1, 3.1.2.2), encoded by ACSS3 or ACSS2 or ACSS1. PMID 11013297, 11013297, 10843999, 11150295, 1924964, 2009071, 7341659. Closed in the default model.
- AMP + H+ + propanoyl-CoA → CoA + propinol adenylate in the cytosol. MAR04331 (EC 6.2.1.17, 6.2.1.1), encoded by ACSS3 or ACSS2 or ACSS1. PMID 10843999, 1924964, 2009071, 2884217, 7341659. Closed in the default model.
- H2O + OAA + propanoyl-CoA → 2-methylcitrate + CoA + H+ in the cytosol. MAR08078, no gene assigned.
- 2-oxobutyrate + CoA + NAD+ → CO2 + NADH + propanoyl-CoA in the mitochondria. MAR03800 (EC 1.2.7.2), encoded by BCKDHB and DLD and DBT and BCKDHA. PMID 2649080, 283398, 3718468, 9381974. Closed in the default model.
- FAD + propanoyl-CoA → acrylyl-CoA + FADH2 in the mitochondria. MAR03212 (EC 1.3.99.3), encoded by ACAD10 or ACADM or ACADS or ACAD8 or ACAD9 or ACADSB or ACAD11. Closed in the default model.
- AMP + PPi + propanoyl-CoA → ATP + CoA + propanoate in the mitochondria. MAR03797 (EC 6.2.1.17), encoded by ACSS3 or ACSS2 or ACSS1. PMID 10843999, 11150295, 1924964, 2009071, 7341659. Closed in the default model.
- ATP + H+ + propanoate → PPi + propinol adenylate in the mitochondria. MAR04460 (EC 6.2.1.1, 6.2.1.17), encoded by ACSS3 or ACSS2 or ACSS1. PMID 10843999, 1924964, 2009071, 2884217, 7341659. Closed in the default model.
- 2 propanoyl-CoA ⇌ CoA + 2-Methyl-3-Oxo-Valeryl Coenzyme A in the mitochondria. Formation of 2-Methyl-3-Oxo-Valeryl Coa (EC 2.3.1.9), encoded by ACAT1.
- H2O + 2-Methyl-3-Oxo-Valeryl Coenzyme A → CoA + H+ + 2-Methyl-3-Oxo-Valerate in the mitochondria. Formation of 2-Methyl-3-Oxo-Valerate, no gene assigned.
- H+ + malonyl-CoA → acetyl-CoA + CO2 in the cytosol. MAR04105 (EC 4.1.1.9), encoded by MLYCD. PMID 101148, 10455107, 15003260, 4180063, 4731972, 5578610, 9869665.
- H+ + malonyl-CoA → acetyl-CoA + CO2 in the mitochondria. MAR04106 (EC 4.1.1.9), encoded by MLYCD. PMID 101148, 10455107, 15003260, 4180063, 4731972, 5578610, 9869665.
- H+ + malonyl-CoA → acetyl-CoA + CO2 in the peroxisome. MAR04107 (EC 4.1.1.9), encoded by MLYCD. PMID 101148, 10455107, 15003260, 4180063, 4731972, 5578610, 9869665.
- ATP + H+ + propanoate → PPi + propinol adenylate in the cytosol. MAR04459 (EC 6.2.1.1, 6.2.1.17), encoded by ACSS3 or ACSS2 or ACSS1. PMID 10843999, 1924964, 2009071, 2884217, 7341659. Closed in the default model.
- acetoacetate + H+ → acetone + CO2 in the mitochondria. MAR04464 (EC 4.1.1.4), no gene assigned. PMID 4076528, 4624981, 963888.
- 3-hydroxypropionyl-CoA + H2O → CoA + H+ + hydracrylate in the mitochondria. MAR04741 (EC 3.1.2.4), encoded by HIBCH. PMID 10989434, 8188708, 8824301.
- hydracrylate + NAD+ → 3-oxopropanoate + H+ + NADH in the mitochondria. MAR04497 (EC 1.1.1.59), encoded by DHCR24. PMID 13672942. Closed in the default model.
- 3-oxopropanoate + CoA + NAD+ → acetyl-CoA + CO2 + NADH in the mitochondria. MAR04282 (EC 1.2.1.18, 1.2.1.27), encoded by ALDH6A1. PMID 10989432, 1527093, 2768248, 4285894.
- 2 H+ + malonyl-CoA + NADPH ⇌ H2O + NADP+ + 3-oxopropionyl-CoA in the mitochondria. MAR09803, no gene assigned.
- 3-hydroxypropionyl-CoA + NADP+ ⇌ H+ + NADPH + 3-oxopropionyl-CoA in the mitochondria. MAR09804 (EC 1.1.1.-), encoded by HSD17B14 or HSD3B7 or DHRS2 or HTATIP2 or RDH10 or MDH1B or RDH12 or CBR4 or CTBP1 or RDH13 or BDH2 or HSD11B1L or SDR9C7 or SDR16C5 or HSD11B2 or SDR42E2 or SDR42E1 or WWOX or AKR1C1 or ADH5 or AKR1B10 or HSD17B11 or AKR1C4 or HSD17B8 or AKR1B15 or RDH14.
- ATP + CoA + propanoate → ADP + Pi + propanoyl-CoA in the cytosol. Acetate Coenzyme A Ligase (ADP-Forming) (EC 6.2.1.13), encoded by ACSS2. PMID 10843999. Closed in the default model.
- H+ + NADH + 2-Methyl-3-Oxo-Valerate ⇌ NAD+ + 2-Methyl-3-Hydroxy-Valerate in the cytosol. Formation of 2-Methyl-3-Hydroxy-Valerate, no gene assigned.

Genes: ACSS3, ACSS2, ACSS1, ACAD10, ACADM, ACADS, ACAD8, ACAD9, ACADSB, ACAD11, BCKDHB, DLD, DBT, BCKDHA, MLYCD, ALDH6A1, DHCR24, HIBCH, HSD17B14, HSD3B7, DHRS2, HTATIP2, RDH10, MDH1B, RDH12, CBR4, CTBP1, RDH13, BDH2, HSD11B1L, SDR9C7, SDR16C5, HSD11B2, SDR42E2, SDR42E1, WWOX, AKR1C1, ADH5, AKR1B10, HSD17B11, AKR1C4, HSD17B8, AKR1B15, RDH14, ACAT1